# De Novo Triacylglycerol Biosynthesis TG(18:1(9Z)/20:3(5Z,8Z,11Z)/20:3(8Z,11Z,14Z)) (SMP0033178, PW034080)

Organism: Homo sapiens
Category: Metabolic

## Summary
A triglyceride (TG, triacylglycerol, TAG, or triacylglyceride) is an ester derived from glycerol and three fatty acids. Triglycerides are the main constituents of body fat in humans and other animals, as well as vegetable fat. They are also present in the blood to enable the bidirectional transference of adipose fat and blood glucose from the liver, and are a major component of human skin oils. (Wikipedia) De novo biosynthesis of triglycerides is also known as the phosphatidic acid pathway, and it is mainly associated with the liver and adipose tissue. All membrane-localized enzymes are coloured dark green in the image. First, dihydroxyacetone phosphate (or glycerone phosphate) from glycolysis is used by the cytosolic enzyme glycerol-3-phosphate dehydrogenase [NAD(+)] to synthesize sn-glycerol 3-phosphate. Second, the mitochondrial outer membrane enzyme glycerol-3-phosphate acyltransferase esterifies an acyl-group to the sn-1 position of sn-glycerol 3-phosphate to form 1-acyl-sn-glycerol 3-phosphate (lysophosphatidic acid or LPA). The next three steps are localized to the endoplasmic reticulum membrane. The enzyme 1-acyl-sn-glycerol-3-phosphate acyltransferase converts LPA into phosphatidic acid (1,2-diacyl-sn-glycerol 3-phosphate) by esterifying an acyl-group to the sn-2 position of the glycerol backbone. Next, magnesium-dependent phosphatidate phosphatase catalyzes the conversion of phosphatidic acid into diacylglycerol. Last, the enzyme diacylglycerol O-acyltransferase synthesizes triacylglycerol from diacylglycerol and a fatty acyl-CoA.

## Proteins
Glycerol-3-phosphate acyltransferase 1, mitochondrial (GPAM, Q9HCL2); Glycerol-3-phosphate dehydrogenase [NAD(+)], cytoplasmic (GPD1, P21695); 1-acyl-sn-glycerol-3-phosphate acyltransferase alpha (AGPAT1, Q99943); Diacylglycerol O-acyltransferase 1 (DGAT1, O75907); Phosphatidate phosphatase LPIN1 (LPIN1, Q14693)

## Metabolites
Coenzyme A; DG(18:1(9Z)/20:3(5Z,8Z,11Z)/0:0); Dihomo-gamma-Linolenoyl-CoA; Dihydroxyacetone phosphate; Glycerol 3-phosphate; Hydrogen Ion; LPA(18:1(9Z)/0:0); Meadoyl-CoA; NAD; NADH; Oleoyl-CoA; PA(18:1(9Z)/20:3(5Z,8Z,11Z)); Phosphate; TG(18:1(9Z)/20:3(5Z,8Z,11Z)/20:3(8Z,11Z,14Z)); Water

## Reactions
1. NADH + Dihydroxyacetone phosphate + Hydrogen Ion => NAD + Glycerol 3-phosphate; enzyme: Glycerol-3-phosphate dehydrogenase [NAD(+)], cytoplasmic (GPD1)
2. Oleoyl-CoA + Glycerol 3-phosphate => Coenzyme A + LPA(18:1(9Z)/0:0); enzyme: Glycerol-3-phosphate acyltransferase 1, mitochondrial (GPAM)
3. LPA(18:1(9Z)/0:0) + Meadoyl-CoA => Coenzyme A + PA(18:1(9Z)/20:3(5Z,8Z,11Z)); enzyme: 1-acyl-sn-glycerol-3-phosphate acyltransferase alpha (AGPAT1)
4. PA(18:1(9Z)/20:3(5Z,8Z,11Z)) + Water => DG(18:1(9Z)/20:3(5Z,8Z,11Z)/0:0) + Phosphate; enzyme: Phosphatidate phosphatase LPIN1 (LPIN1)
5. DG(18:1(9Z)/20:3(5Z,8Z,11Z)/0:0) + Dihomo-gamma-Linolenoyl-CoA => Coenzyme A + TG(18:1(9Z)/20:3(5Z,8Z,11Z)/20:3(8Z,11Z,14Z)); enzyme: Diacylglycerol O-acyltransferase 1 (DGAT1)

## Linked pathways
Glycolysis via Dihydroxyacetone phosphate

## References
PMID 18238778, PMID 21873652, PMID 16214399, PMID 8944226, PMID 24549054, PMID 7772607, PMID 14702039, PMID 17974005